GCA_014931415.1 (dienerlab/2026_strain_course): phosphatidylethanolamine biosynthesis I
Organism: an organism or community that the file does not name
32 reactions and 2 genes.

reaction | equation | compartment | EC | gene rule | PMID
rxn06044_c0: CDP-diacylglycerol:L-serine 3-phosphatidyltransferase | L-Serine + CDP-diacylglycerol → 2 H+ + CMP + ps_BS | cytosol | 2.7.8.8 | CP063121_1_877 | -
rxn06090_c0: Phsophatidyl-L-serine carboxy-lyase | H+ + ps_BS → CO2 + Phosphatidylethanolamine | cytosol | 4.1.1.65 | CP063121_1_876 | -
rxn09205_c0: Phosphatidylserine syntase (n-C12:0) | L-Serine + CDP-1,2-didodecanoylglycerol → 2 H+ + CMP + phosphatidylserine didodecanoyl | cytosol | 2.7.8.8 | CP063121_1_877 | -
rxn09197_c0: Phosphatidylserine decarboxylase (n-C12:0) | 2 H+ + phosphatidylserine didodecanoyl → CO2 + phosphatidylethanolamine didodecanoyl | cytosol | 4.1.1.65 | CP063121_1_876 | -
rxn09206_c0: Phosphatidylserine syntase (n-C14:0) | L-Serine + CDP-1,2-ditetradecanoylglycerol → 2 H+ + CMP + phosphatidylserine ditetradecanoyl | cytosol | 2.7.8.8 | CP063121_1_877 | -
rxn09198_c0: Phosphatidylserine decarboxylase (n-C14:0) | 2 H+ + phosphatidylserine ditetradecanoyl → CO2 + phosphatidylethanolamine ditetradecanoyl | cytosol | 4.1.1.65 | CP063121_1_876 | -
rxn09207_c0: Phosphatidylserine syntase (n-C14:1) | L-Serine + CDP-1,2-ditetradec-7-enoylglycerol → 2 H+ + CMP + phosphatidylserine ditetradec-7-enoyl | cytosol | 2.7.8.8 | CP063121_1_877 | -
rxn09199_c0: Phosphatidylserine decarboxylase (n-C14:1) | 2 H+ + phosphatidylserine ditetradec-7-enoyl → CO2 + phosphatidylethanolamine ditetradec-7-enoyl | cytosol | 4.1.1.65 | CP063121_1_876 | -
rxn09208_c0: Phosphatidylserine syntase (n-C16:0) | L-Serine + CDP-1,2-dihexadecanoylglycerol → 2 H+ + CMP + phosphatidylserine dihexadecanoyl | cytosol | 2.7.8.8 | CP063121_1_877 | -
rxn09200_c0: Phosphatidylserine decarboxylase (n-C16:0) | 2 H+ + phosphatidylserine dihexadecanoyl → CO2 + phosphatidylethanolamine dihexadecanoyl | cytosol | 4.1.1.65 | CP063121_1_876 | -
rxn09209_c0: Phosphatidylserine syntase (n-C16:1) | L-Serine + CDP-1,2-dihexadec-9-enoylglycerol → 2 H+ + CMP + phosphatidylserine dihexadec-9-enoyl | cytosol | 2.7.8.8 | CP063121_1_877 | -
rxn09201_c0: Phosphatidylserine decarboxylase (n-C16:1) | 2 H+ + phosphatidylserine dihexadec-9-enoyl → CO2 + phosphatidylethanolamine dihexadec-9enoyl | cytosol | 4.1.1.65 | CP063121_1_876 | -
rxn09210_c0: Phosphatidylserine syntase (n-C18:0) | L-Serine + CDP-1,2-dioctadecanoylglycerol → 2 H+ + CMP + phosphatidylserine dioctadecanoyl | cytosol | 2.7.8.8 | CP063121_1_877 | -
rxn09202_c0: Phosphatidylserine decarboxylase (n-C18:0) | 2 H+ + phosphatidylserine dioctadecanoyl → CO2 + phosphatidylethanolamine dioctadecanoyl | cytosol | 4.1.1.65 | CP063121_1_876 | -
rxn09211_c0: Phosphatidylserine syntase (n-C18:1) | L-Serine + CDP-1,2-dioctadec-11-enoylglycerol → 2 H+ + CMP + phosphatidylserine dioctadec-11-enoyl | cytosol | 2.7.8.8 | CP063121_1_877 | -
rxn09203_c0: Phosphatidylserine decarboxylase (n-C18:1) | 2 H+ + phosphatidylserine dioctadec-11-enoyl → CO2 + phosphatidylethanolamine dioctadec-11-enoyl | cytosol | 4.1.1.65 | CP063121_1_876 | -
rxn10111_c0: Phosphatidylserine syntase (Ecoli) | L-Serine + CDP-diacylglycerol ⇌ H+ + CMP + phosphatidylserine (Ecoli) | cytosol | 2.7.8.8 | CP063121_1_877 | -
rxn10110_c0: Phosphatidylserine decarboxylase (Ecoli) | H+ + phosphatidylserine (Ecoli) → CO2 + Phosphatidylethanolamine (Ecoli) | cytosol | 4.1.1.65 | CP063121_1_876 | -
rxn10226_c0: isoheptadecanoyl-CDPdiacylglycerol-serine O-phosphatidyltransferase | L-Serine + CDP-1,2-diisoheptadecanoylglycerol → 2 H+ + CMP + Diisoheptadecanoylphosphatidylserine | cytosol | 2.7.8.8 | CP063121_1_877 | -
rxn10232_c0: isoheptadecanoyl-phosphatidylserine decarboxylase | 2 H+ + Diisoheptadecanoylphosphatidylserine ⇌ CO2 + Diisoheptadecanoylphosphatidylethanolamine | cytosol | 4.1.1.65 | CP063121_1_876 | -
rxn10227_c0: anteisoheptadecanoyl-CDPdiacylglycerol-serine O-phosphatidyltransferase | L-Serine + CDP-1,2-dianteisoheptadecanoylglycerol → 2 H+ + CMP + Dianteisoheptadecanoylphosphatidylserine | cytosol | 2.7.8.8 | CP063121_1_877 | -
rxn10233_c0: anteisoheptadecanoyl-phosphatidylserine decarboxylase | 2 H+ + Dianteisoheptadecanoylphosphatidylserine ⇌ CO2 + Dianteisoheptadecanoylphosphatidylethanolamine | cytosol | 4.1.1.65 | CP063121_1_876 | -
rxn10228_c0: isotetradecanoyl-CDPdiacylglycerol-serine O-phosphatidyltransferase | L-Serine + CDP-1,2-diisotetradecanoylglycerol → 2 H+ + CMP + Diisotetradecanoylphosphatidylserine | cytosol | 2.7.8.8 | CP063121_1_877 | -
rxn10234_c0: isotetradecanoyl-phosphatidylserine decarboxylase | 2 H+ + Diisotetradecanoylphosphatidylserine ⇌ CO2 + Diisotetradecanoylphosphatidylethanolamine | cytosol | 4.1.1.65 | CP063121_1_876 | -
rxn10229_c0: isopentadecanoyl-CDPdiacylglycerol-serine O-phosphatidyltransferase | L-Serine + CDP-1,2-diisopentadecanoylglycerol → 2 H+ + CMP + Diisopentadecanoylphosphatidylserine | cytosol | 2.7.8.8 | CP063121_1_877 | -
rxn10235_c0: isopentadecanoyl-phosphatidylserine decarboxylase | 2 H+ + Diisopentadecanoylphosphatidylserine ⇌ CO2 + Diisopentadecanoylphosphatidylethanolamine | cytosol | 4.1.1.65 | CP063121_1_876 | -
rxn10230_c0: anteisopentadecanoyl-CDPdiacylglycerol-serine O-phosphatidyltransferase | L-Serine + CDP-1,2-dianteisopentadecanoylglycerol → 2 H+ + CMP + Dianteisopentadecanoylphosphatidylserine | cytosol | 2.7.8.8 | CP063121_1_877 | -
rxn10236_c0: anteisopentadecanoyl-phosphatidylserine decarboxylase | 2 H+ + Dianteisopentadecanoylphosphatidylserine ⇌ CO2 + Dianteisopentadecanoylphosphatidylethanolamine | cytosol | 4.1.1.65 | CP063121_1_876 | -
rxn10231_c0: isohexadecanoyl-CDPdiacylglycerol-serine O-phosphatidyltransferase | L-Serine + CDP-1,2-diisohexadecanoylglycerol → 2 H+ + CMP + Diisohexadecanoylphosphatidylserine | cytosol | 2.7.8.8 | CP063121_1_877 | -
rxn10237_c0: isohexadecanoyl-phosphatidylserine decarboxylase | 2 H+ + Diisohexadecanoylphosphatidylserine ⇌ CO2 + Diisohexadecanoylphosphatidylethanolamine | cytosol | 4.1.1.65 | CP063121_1_876 | -
rxn10440_c0: archaetidylserine decarboxylase | H+ + 2,3-O-phytanyl-sn-glycero-1-phosphoserine → CO2 + 2,3-O-phytanyl-sn-glycero-1-phosphoethanolamine | cytosol | 4.1.1.65 | CP063121_1_876 | -
rxn10553_c0: hydroxyarchaetidylserine decarboxylase | H+ + 2-O-(3’-hydroxy)phytanyl-3-O-phytanyl-sn-glycero-l-phosphoserine → CO2 + 2-O-(3’-hydroxy)phytanyl-3-O-phytanyl-sn-glycero-l-phosphoethanolamine | cytosol | 4.1.1.65 | CP063121_1_876 | -